target_model_Cluster34_linaridin_t1pks (kaist-sbml/gem): Aminobenzoate degradation
Organism: an organism or community that the file does not name
3 reactions and 6 genes.

1. 4-Nitrophenyl phosphate phosphohydrolase
   4-Nitrophenyl + H2O <-> H+ + Phosphate + 4-nitrophenolate  (cytoplasm)
   Genes: SAP1_RS30845 or SAP1_RS14215 or SAP1_RS27250

2. Acylamide aminohydrolase
   H2O + Benzamide <-> benzoate + Ammonium  (cytoplasm)
   Genes: SAP1_RS37820 or SAP1_RS34500

3. Benzoyl phosphate phosphohydrolase
   Benzoyl + H2O <-> benzoate + Phosphate  (cytoplasm)
   Genes: SAP1_RS37980

Genes: SAP1_RS30845, SAP1_RS14215, SAP1_RS27250, SAP1_RS37820, SAP1_RS34500, SAP1_RS37980